NT5040 (franciscozorrilla/melanie_screen_GEMs): 4 hydroxyphenylacetate catabolism
Organism: an organism or community that the file does not name
3 reactions.
The model file names no subsystems; reactions are grouped by the subsystem or pathway that their identifiers have in BiGG, VMH, KEGG or MetaCyc, so a group may be only a fragment of its pathway.

1. 2hh24dd hydratase (2HH24DDH)
   H2O + 2-Hydroxyhepta-2-4-dienedioate -> 4-Hydroxy-2-ketopimelate  (cytosol)

2. 4h2kpi Lyase (4H2KPILY), EC 4.1.2.52
   4-Hydroxy-2-ketopimelate -> Pyruvate + Succinic semialdehyde  (cytosol)

3. 3 4 dihydroxyphenylacetate 2 3 dioxygenase (DHPDO), EC 1.13.11.15
   O2 + 3-4-Dihydroxyphenylacetate -> H+ + 2-Hydroxy-5-carboxymethylmuconate-Semialdehyde  (cytosol)